A KEGG organism pathway
Organism: Yersinia enterocolitica subsp. enterocolitica 8081 (serotype 0:8) (Prokaryotes > Bacteria > Enterobacteria > Yersinia)
Genes are placed on KEGG's reference pathway by orthology. The organism may not use every step.

Reactions
5-Oxopentanoate <=> Glutarate. 5-Oxopentanoate + NAD+ + H2O <=> Glutarate + NADH + H+ (R02401, EC 1.2.1.20). Catalysed by succinate-semialdehyde dehydrogenase / glutarate-semialdehyde dehydrogenase: gabD (YE3793).
Crotonoyl-CoA => (S)-3-Hydroxybutanoyl-CoA. (S)-3-Hydroxybutanoyl-CoA <=> Crotonoyl-CoA + H2O (R03026, EC 4.2.1.17). Catalysed by 3-hydroxyacyl-CoA dehydrogenase / enoyl-CoA hydratase / 3-hydroxybutyryl-CoA epimerase: faoA (YE1277); 3-hydroxyacyl-CoA dehydrogenase / enoyl-CoA hydratase / 3-hydroxybutyryl-CoA epimerase / enoyl-CoA isomerase: fadB (YE0268).
(S)-3-Hydroxybutanoyl-CoA <=> Acetoacetyl-CoA. (S)-3-Hydroxybutanoyl-CoA + NAD+ <=> Acetoacetyl-CoA + NADH + H+ (R01975, EC 1.1.1.35). Catalysed by 3-hydroxyacyl-CoA dehydrogenase / enoyl-CoA hydratase / 3-hydroxybutyryl-CoA epimerase: faoA; 3-hydroxyacyl-CoA dehydrogenase / enoyl-CoA hydratase / 3-hydroxybutyryl-CoA epimerase / enoyl-CoA isomerase: fadB.
L-Lysine <=> D-Lysine (R00460, EC 5.1.1.10). Catalysed by amino-acid racemase: YE1289.
2-Oxoadipate => (R)-2-Hydroxyglutarate. 2-Oxoadipate + Oxygen <=> (R)-2-Hydroxyglutarate + CO2 (R13011, EC 1.13.11.93). Catalysed by 2-oxoadipate dioxygenase/decarboxylase: YE1545.
(R)-2-Hydroxyglutarate <=> 2-Oxoglutarate (R13036, EC 1.1.-.-). Catalysed by (R)-2-hydroxyglutarate dehydrogenase: YE2174.
[Dihydrolipoyllysine-residue succinyltransferase] S-glutaryldihydrolipoyllysine => Glutaryl-CoA. Glutaryl-CoA + Enzyme N6-(dihydrolipoyl)lysine <=> CoA + [Dihydrolipoyllysine-residue succinyltransferase] S-glutaryldihydrolipoyllysine (R02571, EC 2.3.1.61). Catalysed by 2-oxoglutarate dehydrogenase E2 component (dihydrolipoamide succinyltransferase): sucB (YE2943).
Enzyme N6-(dihydrolipoyl)lysine => Enzyme N6-(lipoyl)lysine. Enzyme N6-(dihydrolipoyl)lysine + NAD+ <=> Enzyme N6-(lipoyl)lysine + NADH + H+ (R07618, EC 1.8.1.4). Catalysed by dihydrolipoyl dehydrogenase: YE0131, lpdA (YE0702).
L-Lysine => Cadaverine. L-Lysine <=> Cadaverine + CO2 (R00462, EC 4.1.1.18). Catalysed by lysine decarboxylase: ldcC (YE3267).

Name of this pathway: Lysine degradation - Yersinia enterocolitica subsp. enterocolitica 8081 (serotype 0:8)
KEGG pathway yen00310
Class: Metabolism > Amino acid metabolism
